Inositol phosphate metabolism - Undibacterium sp. YM2
KEGG pathway uny00562
Organism: Undibacterium sp. YM2 (Prokaryotes > Bacteria > Betaproteobacteria > Undibacterium)
Derived from the reference map by orthology, which does not show that the pathway is active here.
Only part of this genome's gene assignments is listed here.
Class: Metabolism > Carbohydrate metabolism

[Reactions]
* 1D-myo-Inositol 3-phosphate => myo-Inositol. 1D-myo-Inositol 3-phosphate + H2O <=> myo-Inositol + Orthophosphate (R01187, EC 3.1.3.25). Catalysed by myo-inositol-1(or 4)-monophosphatase: suhB (UNDYM_2413), suhB (UNDYM_4315).
* Inositol 1-phosphate => myo-Inositol. Inositol 1-phosphate + H2O <=> myo-Inositol + Orthophosphate (R01185, EC 3.1.3.25). Catalysed by myo-inositol-1(or 4)-monophosphatase: suhB.
* 3-Oxopropanoate => Acetyl-CoA. 3-Oxopropanoate + CoA + NAD+ <=> Acetyl-CoA + CO2 + NADH + H+ (R00705, EC 1.2.1.18, 1.2.1.27). Catalysed by malonate-semialdehyde dehydrogenase (acetylating) / methylmalonate-semialdehyde dehydrogenase: mmsA (UNDYM_1258), mmsA (UNDYM_3767), mmsA (UNDYM_5532).
* 3-Oxopropanoate => Acetyl-CoA. 3-Oxopropanoate + CoA + NADP+ <=> Acetyl-CoA + CO2 + NADPH + H+ (R00706, EC 1.2.1.18). Catalysed by malonate-semialdehyde dehydrogenase (acetylating) / methylmalonate-semialdehyde dehydrogenase: mmsA.
* Glycerone phosphate => D-Glyceraldehyde 3-phosphate. D-Glyceraldehyde 3-phosphate <=> Glycerone phosphate (R01015, EC 5.3.1.1). Catalysed by triosephosphate isomerase (TIM): tpiA (UNDYM_3095).
* myo-Inositol 4-phosphate => myo-Inositol. myo-Inositol 4-phosphate + H2O <=> myo-Inositol + Orthophosphate (R01186, EC 3.1.3.25). Catalysed by myo-inositol-1(or 4)-monophosphatase: suhB.
